A KEGG organism pathway
Organism: Methanosarcina barkeri Wiesmoor (Prokaryotes > Archaea > Methanobacteriota > Methanosarcina)
Derived from the reference map by orthology, which does not show that the pathway is active here.

Reaction sequence 1
(1) Acetyl-CoA <=> Acetyl phosphate. Acetyl-CoA + Orthophosphate <=> CoA + Acetyl phosphate (R00230, EC 2.3.1.8). Catalysed by phosphate acetyltransferase: MSBRW_2914.
(2) Acetyl phosphate <=> Acetate. ATP + Acetate <=> ADP + Acetyl phosphate (R00315, EC 2.7.2.1). Catalysed by acetate kinase: MSBRW_2915.

Reaction sequence 2 (genes listed for only part of it)
(1) Acetyl-CoA => Pyruvate. 2 Reduced ferredoxin + Acetyl-CoA + CO2 + 2 H+ <=> 2 Oxidized ferredoxin + Pyruvate + CoA (R01196, EC 1.2.7.1, 1.2.7.11). Catalysed by pyruvate ferredoxin oxidoreductase alpha subunit: MSBRW_3719; pyruvate ferredoxin oxidoreductase beta subunit: MSBRW_1556, MSBRW_3720; pyruvate ferredoxin oxidoreductase delta subunit: MSBRW_3718; pyruvate ferredoxin oxidoreductase gamma subunit: MSBRW_3717; 2-oxoglutarate/2-oxoacid ferredoxin oxidoreductase subunit alpha: MSBRW_2534; 2-oxoglutarate/2-oxoacid ferredoxin oxidoreductase subunit beta: MSBRW_2533.
(2) Pyruvate => Phosphoenolpyruvate. ATP + Pyruvate + H2O <=> AMP + Phosphoenolpyruvate + Orthophosphate (R00199, EC 2.7.9.2). Catalysed by pyruvate, water dikinase: MSBRW_1642, MSBRW_2525. Alternatively: ATP + Pyruvate + Orthophosphate <=> AMP + Phosphoenolpyruvate + Diphosphate (R00206, EC 2.7.9.1). Catalysed by pyruvate, orthophosphate dikinase: MSBRW_3331.
(3) Phosphoenolpyruvate => Oxaloacetate. Orthophosphate + Oxaloacetate <=> H2O + Phosphoenolpyruvate + CO2 (R00345, EC 4.1.1.31). Catalysed by phosphoenolpyruvate carboxylase: MSBRW_2094.
* Alternative to steps 2-3: Pyruvate => Oxaloacetate. ATP + Pyruvate + HCO3- <=> ADP + Orthophosphate + Oxaloacetate (R00344, EC 6.4.1.1). Catalysed by pyruvate carboxylase subunit A: MSBRW_3143; pyruvate carboxylase subunit B: MSBRW_3144.
(4) Oxaloacetate => (S)-Malate. (S)-Malate + NAD+ <=> Oxaloacetate + NADH + H+ (R00342, EC 1.1.1.37). Catalysed by malate dehydrogenase: MSBRW_2990.
(5) (S)-Malate <=> Fumarate. (S)-Malate <=> Fumarate + H2O (R01082, EC 4.2.1.2). Catalysed by fumarate hydratase subunit alpha: MSBRW_2330; fumarate hydratase subunit beta: MSBRW_2331; fumarate hydratase, class II: MSBRW_0577.
(6) Fumarate <=> Succinate. Reaction R02164 or R00402. No gene is listed for this step.
(7) Succinate => Succinyl-CoA. Reaction R00405. No gene is listed for this step.
(8) Succinyl-CoA => 2-Oxoglutarate. 2 Reduced ferredoxin + Succinyl-CoA + CO2 + 2 H+ <=> 2 Oxidized ferredoxin + 2-Oxoglutarate + CoA (R01197, EC 1.2.7.11, 1.2.7.3). Catalysed by 2-oxoglutarate/2-oxoacid ferredoxin oxidoreductase subunit alpha: MSBRW_2534; 2-oxoglutarate/2-oxoacid ferredoxin oxidoreductase subunit beta: MSBRW_2533.
(9) 2-Oxoglutarate => Isocitrate. Reaction R00267. No gene is listed for this step.
(10) Isocitrate => cis-Aconitate. Isocitrate <=> cis-Aconitate + H2O (R01900, EC 4.2.1.3). Catalysed by aconitate hydratase: MSBRW_0287.
(11) cis-Aconitate => Citrate. Citrate <=> cis-Aconitate + H2O (R01325, EC 4.2.1.3). Catalysed by aconitate hydratase: MSBRW_0287.
(12) Citrate => (3S)-Citryl-CoA. Reaction R01322. No gene is listed for this step.
(13) (3S)-Citryl-CoA => Oxaloacetate + Acetyl-CoA. Reaction R00354. No gene is listed for this step.

Further reactions
* Acetoacetyl-CoA => Acetyl-CoA. 2 Acetyl-CoA <=> CoA + Acetoacetyl-CoA (R00238, EC 2.3.1.9). Catalysed by acetyl-CoA C-acetyltransferase: MSBRW_0454.
* CO2 => CO. CO + H2O + 2 Oxidized ferredoxin <=> CO2 + 2 Reduced ferredoxin + 2 H+ (R07157, EC 1.2.7.4). Catalysed by anaerobic carbon-monoxide dehydrogenase iron sulfur subunit: MSBRW_1208; anaerobic carbon-monoxide dehydrogenase catalytic subunit: MSBRW_1019, MSBRW_1209.
* 10-Formyltetrahydrofolate => 5,10-Methenyltetrahydrofolate. 5,10-Methenyltetrahydrofolate + H2O <=> 10-Formyltetrahydrofolate + H+ (R01655, EC 3.5.4.9). Catalysed by methylenetetrahydrofolate dehydrogenase (NADP+) / methenyltetrahydrofolate cyclohydrolase: MSBRW_2429.
* 5,10-Methenyltetrahydrofolate => 5,10-Methylenetetrahydrofolate. 5,10-Methylenetetrahydrofolate + NADP+ <=> 5,10-Methenyltetrahydrofolate + NADPH (R01220, EC 1.5.1.5). Catalysed by methylenetetrahydrofolate dehydrogenase (NADP+) / methenyltetrahydrofolate cyclohydrolase: MSBRW_2429.
* 5,10-Methylenetetrahydrofolate => 5-Methyltetrahydrofolate. 5-Methyltetrahydrofolate + NAD+ <=> 5,10-Methylenetetrahydrofolate + NADH + H+ (R07168, EC 1.5.1.54). Catalysed by methylenetetrahydrofolate reductase (NADH): MSBRW_2432.
* CO + 5-Methyltetrahydrofolate => Acetyl-CoA + Tetrahydrofolate. Tetrahydrofolate + Acetyl-CoA <=> 5-Methyltetrahydrofolate + CoA + CO (R10243, EC 2.1.1.258, 2.3.1.169). Catalysed by acetyl-CoA decarbonylase/synthase, CODH/ACS complex subunit delta: MSBRW_0571, MSBRW_0796; acetyl-CoA decarbonylase/synthase, CODH/ACS complex subunit gamma: MSBRW_0572, MSBRW_0797.
* Acetate => Acetyl-CoA. ATP + Acetate + CoA <=> AMP + Diphosphate + Acetyl-CoA (R00235, EC 6.2.1.1). Catalysed by acetyl-CoA synthetase: MSBRW_2569.

Name of this pathway: Carbon fixation pathways in prokaryotes - Methanosarcina barkeri Wiesmoor
KEGG pathway mbw00720
Class: Metabolism > Energy metabolism

Carbon fixation is an important pathway for autotrophs living in various environments. Plants and cyanobacteria fix CO2 as organic compounds using solar energy mainly by the reductive pentose phosphate cycle (also called Calvin cycle, Calvin-Benson cycle, or Calvin-Benson-Bassham cycle). There are, at least, five additional carbon fixation pathways known to exist in autotrophic bacteria and archaea, which differ in reducing compounds, energy source, and oxygen sensitivity of enzymes. (i) The reductive citric acid cycle (Arnon-Buchanan cycle) is found in microaerophiles and anaerobes, such as green sulfur bacteria. In one complete turn of this cycle, four molecules of CO2 are fixed by the enzymes that are sensitive to oxygen, resulting in the production of one molecule of oxaloacetate, which is itself an intermediate of the cycle. (ii) The reductive acetyl-CoA pathway (Wood-Ljungdahl pathway) is found in strictly anaerobic bacteria and archaea (Proteobacteria, Planctomycetes, Spirochaetes, and Euryarchaeota), some of which are methane-forming. A bifunctional enzyme, carbon monoxide dehydrogenase/acetyl-CoA synthase, catalyzes the reactions from CO2 to CO and from CO2 to a methyl group, and then to generate acetyl-CoA. (iii) The 3-hydroxypropionate bicycle is found in some green non-sulphur bacteria of the family Chloroflexaceae. In one complete turn of this bicycle, three molecules of bicarbonate are converted into one molecule of pyruvate. In addition, this bicycle provides the secondary benefit of useful intermediates for biosynthesis: acetyl-CoA, glyoxylate, and succinyl-CoA. (iv) The hydroxypropionate-hydroxybutyrate cycle is found in aerobic Crenarchaeota, Acidianus, Metallosphaera, and Sulfolobales. Some of the intermediates and the carboxylation reactions are the same as in the 3-hydroxypropionate bicycle. One complete turn of this cycle generates two molecules of acetyl-CoA, one of which is reutilized in the the cycle and the other is removed for cell material biosynthesis. (v) The dicarboxylate-hydroxybutyrate cycle was named after its intermediates: succinate (a kind of dicarboxylate) and hydroxybutyrate. This cycle has been found only in Ignicoccus hospitals, a strictly anaerobic hyperthermophilic archaea. Recent genome study suggests that this cycle may exist in Desulfurococcales (to which Ignicoccus belongs) and Thermoproteales (a taxon close to the origin of archaea). The first half of the cycle, from acetyl-CoA to succinate-CoA, corresponds to the reductive citric acid cycle and the latter half of the cycle, from succinate-CoA to two molecules of acetyl-CoA, corresponds to the hydroxypropionate-hydroxybutyrate cycle.

Modules complete in this genome
* Phosphate acetyltransferase-acetate kinase pathway, acetyl-CoA => acetate (M00579)
